AGORA2 Helicobacter pylori SouthAfrica7: Pentose and glucuronate interconversions
Organism: Helicobacter pylori SouthAfrica7
6 reactions and 7 genes.
Reactions are grouped by the subsystem they have in other AGORA2 strains.

reaction | equation | compartment | EC | gene rule | PMID
L-arabinose isomerase | L-arabinose <-> L-Ribulose | cytoplasm | 5.3.1.4 | HPSA_RS00225 | -
2-dehydro-3-deoxygluconokinase | 2-Dehydro-3-deoxy-D-gluconate + ATP -> 2-Dehydro-3-deoxy-D-gluconate 6-phosphate + ADP + proton | cytoplasm | 2.7.1.178, 2.7.1.45 | HPSA_RS03935 | -
D ribose aldose ketose isomerase | D-ribose <-> D-ribulose | cytoplasm | - | HPSA_RS06110 | -
D-Galactono-1,4-lactone hydroxyacylhydrolase | gamma-D-Galactonolactone + Water <-> D-Galactonate + proton | cytoplasm | - | WP_000173913.1 | -
L-ribulose-5-phosphate 3-epimerase | L-Ribulose 5-phosphate <-> L-Xylulose 5-phosphate | cytoplasm | - | 907239.3.1512_38.peg | -
xylose isomerase | aldehydo-D-xylose <-> D-xylulose | cytoplasm | 5.3.1.5 | HPSA_RS05500 or WP_000957632.1 | -

Genes: HPSA_RS00225, HPSA_RS03935, HPSA_RS06110, WP_000173913.1, 907239.3.1512_38.peg, HPSA_RS05500, WP_000957632.1